Cardiolipin Biosynthesis CL(18:1(9Z)/20:2(11Z,14Z)/20:5(5Z,8Z,11Z,14Z,17Z)/22:5(7Z,10Z,13Z,16Z,19Z)) (PW298359)

Organism: Mus musculus
Category: Metabolic
Propagated by homology from PW216986

Summary
Cardiolipin (CL) is an important component of the inner mitochondrial membrane where it constitutes about 20% of the total lipid composition. It is essential for the optimal function of numerous enzymes that are involved in mitochondrial energy metabolism (Wikipedia). Cardiolipin biosynthesis occurs mainly in the mitochondria, but there also exists an alternative synthesis route for CDP-diacylglycerol that takes place in the endoplasmic reticulum. This second route may supplement this pathway. All membrane-localized enzymes are coloured dark green in the image. First, dihydroxyacetone phosphate (or glycerone phosphate) from glycolysis is used by the cytosolic enzyme glycerol-3-phosphate dehydrogenase [NAD(+)] to synthesize sn-glycerol 3-phosphate. Second, the mitochondrial outer membrane enzyme glycerol-3-phosphate acyltransferase esterifies an acyl-group to the sn-1 position of sn-glycerol 3-phosphate to form 1-acyl-sn-glycerol 3-phosphate (lysophosphatidic acid or LPA). Third, the enzyme 1-acyl-sn-glycerol-3-phosphate acyltransferase converts LPA into phosphatidic acid (PA or 1,2-diacyl-sn-glycerol 3-phosphate) by esterifying an acyl-group to the sn-2 position of the glycerol backbone. PA is then transferred to the inner mitochondrial membrane to continue cardiolipin synthesis. Fourth, magnesium-dependent phosphatidate cytidylyltransferase catalyzes the conversion of PA into CDP-diacylglycerol. Fifth, CDP-diacylglycerol--glycerol-3-phosphate 3-phosphatidyltransferase synthesizes phosphatidylglycerophosphate (PGP). Sixth, phosphatidylglycerophosphatase and protein-tyrosine phosphatase dephosphorylates PGP to form phosphatidylglycerol (PG). Last, cardiolipin synthase catalyzes the synthesis of cardiolipin by transferring a phosphatidyl group from a second CDP-diacylglycerol to PG. It requires a divalent metal cation cofactor.

Proteins
Glycerol-3-phosphate dehydrogenase [NAD(+)], cytoplasmic (Gpd1, P13707); Glycerol-3-phosphate dehydrogenase [NAD(+)], cytoplasmic (Gpd1, Q5DTS5); 1-Acyl-sn-glycerol-3-phosphate acyltransferase epsilon (Agpat5, Q9D1E8); 1-acyl-sn-glycerol-3-phosphate acyltransferase epsilon (Agpat5, Q8CGN6); Phosphatidate cytidylyltransferase 2 (Cds2, Q99L43); Phosphatidate cytidylyltransferase 2 (Cds2, Q6NSU1); CDP-diacylglycerol--glycerol-3-phosphate 3-phosphatidyltransferase, mitochondrial (Pgs1, Q8BHF7); CDP-diacylglycerol--glycerol-3-phosphate 3-phosphatidyltransferase, mitochondrial (Pgs1, Q8R4R7); Phosphatidylglycerophosphatase and protein-tyrosine phosphatase 1 (Ptpmt1, Q66GT5); Phosphatidylglycerophosphatase and protein-tyrosine phosphatase 1 (Ptpmt1, Q9D622); Glycerol-3-phosphate acyltransferase; Cardiolipin synthase

Genes in the diagram
Gpam, Crls1

Metabolites
Coenzyme A; Cytidine monophosphate; Cytidine triphosphate; Dihydroxyacetone phosphate; Eicosadienoyl-CoA; Glycerol 3-phosphate; Hydrogen Ion; LysoPA(18:1(9Z)/0:0); NAD; NADH; Oleoyl-CoA; PA(18:1(9Z)/20:2(11Z,14Z)); PG(16:0/16:0); Phosphate; Pyrophosphate; Water

Reactions among these elements
1. Dihydroxyacetone phosphate + NADH => Glycerol 3-phosphate + NAD; catalyst: Glycerol-3-phosphate dehydrogenase [NAD(+)], cytoplasmic (Gpd1)
2. Oleoyl-CoA + Glycerol 3-phosphate => Coenzyme A + LysoPA(18:1(9Z)/0:0); catalyst: Glycerol-3-phosphate acyltransferase (Gpam), glycerol-3-phosphate acyltransferase
3. LysoPA(18:1(9Z)/0:0) + Eicosadienoyl-CoA => Coenzyme A + PA(18:1(9Z)/20:2(11Z,14Z)); catalyst: 1-Acyl-sn-glycerol-3-phosphate acyltransferase epsilon